Tryptophan metabolism in Clostridium hylemonae DSM 15053
Subsystem of AGORA 1.03 Clostridium hylemonae DSM 15053, a genome-scale metabolic model of Clostridium hylemonae DSM 15053. It holds 3 reactions and 2 genes.

1. Acetyl Coenzyme A C-Acetyltransferase, EC 2.3.1.9
   2 Acetyl-CoA ⇌ Acetoacetyl-CoA + Coenzyme A  (cytosol)

2. 3-Hydroxy-L-Kynurenine Hydrolase, EC 3.7.1.3
   Water + 3-hydroxy-L-kynurenine → 3-hydroxyanthranilate + L-alanine  (cytosol)
   Genes: 553973.6.peg.857

3. tryptophan transaminase, EC 2.6.1.27
   2-Oxoglutarate + L-tryptophan ⇌ L-glutamate(1-) + Indolepyruvate  (cytosol)
   Genes: 553973.6.peg.83